Retinol metabolism in Secundilactobacillus paracollinoides DSM 15502 = JCM 11969
Subsystem of Lactobacillus paracollinoides DSM 15502 = JCM 11969 (Tjmoutinho/Lactobacillus), a genome-scale metabolic model of Secundilactobacillus paracollinoides DSM 15502 = JCM 11969. It holds 4 reactions and 14 genes.
The model file names no subsystems; reactions are grouped by the subsystem or pathway that their identifiers have in BiGG, VMH, KEGG or MetaCyc, so a group may be only a fragment of its pathway.

1. Palmitoyl-CoA:retinol O-acyltransferase, EC 2.3.1.76
   Palmitoyl-CoA + Retinol <=> CoA + Retinol palmitate  (cytosol)
   Genes: 1423785_._3_._peg_._1878 or 1423785_._3_._peg_._1879

2. Acyl-CoA:retinol O-acyltransferase, EC 2.3.1.76
   Retinol + Acyl-CoA <=> CoA + H+ + Retinyl ester  (cytosol)
   Genes: 1423785_._3_._peg_._1878 or 1423785_._3_._peg_._1879

3. Retinol:NAD+ oxidoreductase, EC 1.1.1.1, 1.1.1.105
   NAD + Retinol <=> NADH + H+ + Retinal  (cytosol)
   Genes: 1423785_._3_._peg_._117 or 1423785_._3_._peg_._1516 or 1423785_._3_._peg_._1530 or 1423785_._3_._peg_._1969 or 1423785_._3_._peg_._1970 or 1423785_._3_._peg_._2340 or 1423785_._3_._peg_._2686 or 1423785_._3_._peg_._3201 or 1423785_._3_._peg_._3631 or 1423785_._3_._peg_._3632 or 1423785_._3_._peg_._3633 or 1423785_._3_._peg_._3634

4. Palmitoyl-CoA:retinol O-acyltransferase, EC 2.3.1.76
   Palmitoyl-CoA + 11-cis-Retinol <=> CoA + 11-cis-Retinyl palmitate  (cytosol)
   Genes: 1423785_._3_._peg_._1878 or 1423785_._3_._peg_._1879